Path2Models BMID000000142189: Primary bile acid biosynthesis
Organism: Candidatus Arthromitus sp. SFB-mouse-Yit
2 reactions and 1 gene.
The model assigns no subsystems; reactions are grouped by the KEGG pathway of their KEGG reaction, so a group may be only a fragment of its pathway. Arrows are two-way because the pipeline did not curate directions.

1. Glycocholate amidohydrolase, EC 3.5.1.24
   glycocholate + H2O <=> glycine + cholate  (intracellular)
   Genes: MOUSESFB_0946
   KEGG R05835

2. Taurocholate amidohydrolase, EC 3.5.1.24
   H2O + Taurocholate <=> taurine + cholate  (intracellular)
   Genes: MOUSESFB_0946
   KEGG R02797